Methane metabolism in an organism or community that the file does not name
Subsystem of bin17.fa_assembly.RAST.mdl (vicru93/Community-scale-metabolic-modelling-in-AD), a genome-scale metabolic model of an organism or community that the file does not name. It holds 3 reactions and 6 genes.
The model file names no subsystems; reactions are grouped by the subsystem or pathway that their identifiers have in BiGG, VMH, KEGG or MetaCyc, so a group may be only a fragment of its pathway.

1. ATP:D-fructose-6-phosphate 1-phosphotransferase (rxn00545_c0), EC 2.7.1.11
   ATP + D-fructose-6-phosphate => ADP + H+ + D-fructose-1,6-bisphosphate  (cytosol)
   Genes: bin17.fa_assembly.RAST.CDS.2039_mRNA and bin17.fa_assembly.RAST.CDS.993_mRNA and bin17.fa_assembly.RAST.CDS.2039 and bin17.fa_assembly.RAST.CDS.993

2. D-fructose-1,6-bisphosphate D-glyceraldehyde-3-phosphate-lyase (glycerone-phosphate-forming) (rxn00786_c0), EC 4.1.2.13
   D-fructose-1,6-bisphosphate <=> Glycerone-phosphate + Glyceraldehyde3-phosphate  (cytosol)
   Genes: bin17.fa_assembly.RAST.CDS.759_mRNA and bin17.fa_assembly.RAST.CDS.759

3. S-(hydroxymethyl)glutathione synthase (rxn04791_c0), EC 4.4.1.22
   GSH + Formaldehyde <=> S-(Hydroxymethyl)glutathione  (cytosol)

Genes: bin17.fa_assembly.RAST.CDS.2039_mRNA, bin17.fa_assembly.RAST.CDS.993_mRNA, bin17.fa_assembly.RAST.CDS.2039, bin17.fa_assembly.RAST.CDS.993, bin17.fa_assembly.RAST.CDS.759_mRNA, bin17.fa_assembly.RAST.CDS.759